One subsystem of AGORA2 Escherichia coli KTE237, a genome-scale metabolic model of Escherichia coli KTE237, version 2.01: 12 reactions and 22 genes.

1. D-Glutamate hydro-lyase (cyclizing)
   D-Glutamate ⇌ 5-Oxo-D-proline + H2O  (cytosol)
   Genes: A199_RS09220

2. glutamate racemase, EC 5.1.1.3
   D-Glutamate ⇌ L-glutamate  (cytosol)
   Genes: 1181781.3.4940.peg

3. 4-aminobutyrate transaminase, EC 2.6.1.19
   4-Aminobutanoate + 2-Oxoglutarate ⇌ L-glutamate + Succinic semialdehyde  (cytosol)
   Genes: A199_RS09085 or A199_RS16480

4. L-Alanine Transaminase, EC 2.6.1.2
   2-Oxoglutarate + L-alanine ⇌ L-glutamate + Pyruvate  (cytosol)
   Genes: 1181781.3.2940.peg

5. ATP:L-glutamate 1-phosphotransferase
   ATP + L-glutamate + H+ ⇌ ADP + L-Glutamyl 1-phosphate  (cytosol)
   Genes: A199_RS07600 or WP_000111269.1

6. Glutamine Synthetase, EC 6.3.1.2
   ATP + L-glutamate + Ammonium → ADP + L-glutamine + H+ + phosphate  (cytosol)
   Genes: 1181781.3.4811_18.peg

7. glutaminase, EC 1.4.1.13, 1.4.7.1, 3.5.1.2, 3.5.1.38, 4.3.3.6, 6.3.4.2, 6.3.5.2, 6.3.5.4, 6.3.5.5
   L-glutamine + H2O → L-glutamate + Ammonium  (cytosol)
   Genes: 1181781.3.2035.peg or 1181781.3.709.peg

8. Glutamate Decarboxylase, EC 4.1.1.15
   L-glutamate + H+ → 4-Aminobutanoate + CO2  (cytosol)
   Genes: (A199_RS04295 or WP_000358933.1 or A199_RS15430) or (WP_001550466.1 or WP_001295380.1)

9. L-Glutamate:NADP+ oxidoreductase (transaminating), EC 1.4.1.13
   2 L-glutamate + NADP+ ⇌ 2-Oxoglutarate + L-glutamine + H+ + NADPH  (cytosol)
   Genes: A199_RS05750 and (A199_RS09160 or A199_RS05745)

10. glutamate synthase (NADH2), EC 1.4.1.13
   2-Oxoglutarate + L-glutamine + H+ + NADH → 2 L-glutamate + NAD+  (cytosol)
   Genes: 1181781.3.3099_2.peg or 1181781.3.4044_1.peg or 1181781.3.4045_2.peg

11. 1-pyrroline-5-carboxylate dehydrogenase, EC 1.5.1.12
   1-Pyrroline-5-carboxylate + 2 H2O + NAD+ → L-glutamate + H+ + NADH  (cytosol)
   Genes: A199_RS18215

12. 1-pyrroline-5-carboxylate dehydrogenase, EC 1.5.1.12
   L-Glutamate 5-semialdehyde + H2O + NAD+ → L-glutamate + 2 H+ + NADH  (cytosol)
   Genes: A199_RS18215

Genes: A199_RS09085, A199_RS16480, 1181781.3.2940.peg, A199_RS07600, WP_000111269.1, 1181781.3.4811_18.peg, A199_RS04295, WP_000358933.1, A199_RS15430, WP_001550466.1, WP_001295380.1, A199_RS09220, 1181781.3.2035.peg, 1181781.3.709.peg, A199_RS05750, A199_RS09160, A199_RS05745, 1181781.3.4940.peg, 1181781.3.3099_2.peg, 1181781.3.4044_1.peg, 1181781.3.4045_2.peg, A199_RS18215

Subsystem: Glutamate metabolism